# Biosynthesis of nucleotide sugars - Rufibacter radiotolerans
KEGG pathway ruf01250
Organism: Rufibacter radiotolerans (Prokaryotes > Bacteria > Bacteroidota > Rufibacter)
Derived from the reference map by orthology, which does not show that the pathway is active here.
Only part of this genome's gene assignments is listed here.
Class: Pathway map

[ADP-LDmanHep biosynthesis, sedoheptulose-7P => ADP-LDmanHep (module M00064, complete in this genome)]
Step 1: Sedoheptulose 7-phosphate <=> D-glycero-beta-D-manno-Heptose 7-phosphate (R05645, EC 5.3.1.28). Catalysed by D-sedoheptulose 7-phosphate isomerase: gmhA (TH63_19605).
Step 2: D-glycero-beta-D-manno-Heptose 7-phosphate => D-glycero-beta-D-manno-Heptose 1,7-bisphosphate. ATP + D-glycero-beta-D-manno-Heptose 7-phosphate <=> ADP + D-glycero-beta-D-manno-Heptose 1,7-bisphosphate (R05646, EC 2.7.1.167). Catalysed by D-glycero-beta-D-manno-heptose-7-phosphate kinase: TH63_03180.
Step 3: D-glycero-beta-D-manno-Heptose 1,7-bisphosphate => D-glycero-beta-D-manno-Heptose 1-phosphate. D-glycero-beta-D-manno-Heptose 1,7-bisphosphate + H2O <=> D-glycero-beta-D-manno-Heptose 1-phosphate + Orthophosphate (R05647, EC 3.1.3.82). Catalysed by D-glycero-D-manno-heptose 1,7-bisphosphate phosphatase: TH63_11165.
Step 4: D-glycero-beta-D-manno-Heptose 1-phosphate => ADP-D-glycero-beta-D-manno-heptose. ATP + D-glycero-beta-D-manno-Heptose 1-phosphate <=> Diphosphate + ADP-D-glycero-beta-D-manno-heptose (R05644, EC 2.7.7.70). Catalysed by D-glycero-beta-D-manno-heptose 1-phosphate adenylyltransferase: TH63_17430.
Step 5: ADP-D-glycero-beta-D-manno-heptose <=> ADP-L-glycero-beta-D-manno-heptose (R05176, EC 5.1.3.20). Catalysed by ADP-L-glycero-D-manno-heptose 6-epimerase: TH63_11290.

[CMP-KDO biosynthesis, ribulose-5P => CMP-KDO (module M00063, complete in this genome)]
Step 1: D-Ribulose 5-phosphate => D-Arabinose 5-phosphate. D-Arabinose 5-phosphate <=> D-Ribulose 5-phosphate (R01530, EC 5.3.1.13). Catalysed by arabinose-5-phosphate isomerase: TH63_02500.
Step 2: D-Arabinose 5-phosphate => 3-Deoxy-D-manno-octulosonate 8-phosphate. 3-Deoxy-D-manno-octulosonate 8-phosphate + Orthophosphate <=> Phosphoenolpyruvate + D-Arabinose 5-phosphate + H2O (R03254, EC 2.5.1.55). Catalysed by 2-dehydro-3-deoxyphosphooctonate aldolase (KDO 8-P synthase): TH63_06075.
Step 3: 3-Deoxy-D-manno-octulosonate 8-phosphate => 3-Deoxy-D-manno-octulosonate. 3-Deoxy-D-manno-octulosonate 8-phosphate + H2O <=> 3-Deoxy-D-manno-octulosonate + Orthophosphate (R03350, EC 3.1.3.45). Catalysed by 3-deoxy-D-manno-octulosonate 8-phosphate phosphatase (KDO 8-P phosphatase): TH63_00540.
Step 4: 3-Deoxy-D-manno-octulosonate => CMP-3-deoxy-D-manno-octulosonate. CTP + 3-Deoxy-D-manno-octulosonate <=> Diphosphate + CMP-3-deoxy-D-manno-octulosonate (R03351, EC 2.7.7.38). Catalysed by 3-deoxy-manno-octulosonate cytidylyltransferase (CMP-KDO synthetase): TH63_09090.

[dTDP-L-Rha biosynthesis, Glc-1P => dTDP-L-Rha (module M00793, complete in this genome)]
Step 1: D-Glucose 1-phosphate => dTDP-glucose. dTTP + D-Glucose 1-phosphate <=> Diphosphate + dTDP-glucose (R02328, EC 2.7.7.24). Catalysed by glucose-1-phosphate thymidylyltransferase: TH63_16500, TH63_16865, TH63_18265.
Step 2: dTDP-glucose => dTDP-4-oxo-6-deoxy-D-glucose. dTDP-glucose <=> dTDP-4-oxo-6-deoxy-D-glucose + H2O (R06513, EC 4.2.1.46). Catalysed by dTDP-glucose 4,6-dehydratase: TH63_02705, TH63_16875.
Step 3: dTDP-4-oxo-6-deoxy-D-glucose <=> dTDP-4-dehydro-beta-L-rhamnose (R06514, EC 5.1.3.13). Catalysed by dTDP-4-dehydrorhamnose 3,5-epimerase: TH63_15245.
Step 4: dTDP-4-dehydro-beta-L-rhamnose => dTDP-L-rhamnose. dTDP-L-rhamnose + NADP+ <=> dTDP-4-dehydro-beta-L-rhamnose + NADPH + H+ (R02777, EC 1.1.1.133). Catalysed by dTDP-4-dehydrorhamnose reductase: TH63_02305.

[UDP-GalNAcA biosynthesis, UDP-GlcNAc => UDP-GalNAcA (module M01036, complete in this genome)]
Step 1: UDP-N-acetyl-alpha-D-glucosamine => UDP-N-acetyl-2-amino-2-deoxy-D-glucuronate. UDP-N-acetyl-alpha-D-glucosamine + 2 NAD+ + H2O <=> UDP-N-acetyl-2-amino-2-deoxy-D-glucuronate + 2 NADH + 2 H+ (R00421, EC 1.1.1.136). Catalysed by UDP-N-acetyl-D-glucosamine/UDP-N-acetyl-D-galactosamine dehydrogenase: TH63_16885.
Step 2: UDP-N-acetyl-2-amino-2-deoxy-D-glucuronate <=> UDP-N-acetyl-D-galactosaminuronic acid (R08706, EC 5.1.3.45). Catalysed by UDP-N-acetylglucosamine/UDP-N-acetyl-alpha-D-glucosaminouronate 4-epimerase: TH63_16870.
Step 3: From the substrate of step 1: UDP-N-acetyl-alpha-D-glucosamine <=> UDP-N-acetyl-D-galactosamine (R00418, EC 5.1.3.7). Catalysed by UDP-N-acetylglucosamine/UDP-N-acetyl-alpha-D-glucosaminouronate 4-epimerase: TH63_16870.
Step 4: UDP-N-acetyl-D-galactosamine => UDP-N-acetyl-D-galactosaminuronic acid. UDP-N-acetyl-D-galactosamine + 2 NAD+ + H2O <=> UDP-N-acetyl-D-galactosaminuronic acid + 2 NADH + 2 H+ (R06894, EC 1.1.1.-). Catalysed by UDP-N-acetyl-D-glucosamine/UDP-N-acetyl-D-galactosamine dehydrogenase: TH63_16885.

[UDP-Glc biosynthesis, Glc => UDP-Glc (module M00549, complete in this genome)]
Step 1: alpha-D-Glucose => alpha-D-Glucose 6-phosphate. ATP + alpha-D-Glucose <=> ADP + alpha-D-Glucose 6-phosphate (R01786, EC 2.7.1.2). Catalysed by glucokinase: TH63_08825.
Step 2: alpha-D-Glucose 6-phosphate => D-Glucose 1-phosphate. D-Glucose 1-phosphate <=> alpha-D-Glucose 6-phosphate (R00959, EC 5.4.2.2). Catalysed by phosphoglucomutase: TH63_09635.
Step 3: D-Glucose 1-phosphate => UDP-glucose. UTP + D-Glucose 1-phosphate <=> Diphosphate + UDP-glucose (R00289, EC 2.7.7.9). Catalysed by UTP--glucose-1-phosphate uridylyltransferase: TH63_07170.

[GDP-Man biosynthesis, Fru-6P => GDP-Man (module M01000, complete in this genome)]
Step 1: D-Fructose 6-phosphate <=> D-Mannose 6-phosphate. D-Mannose 6-phosphate <=> D-Fructose 6-phosphate (R00772, EC 5.3.1.8). Catalysed by mannose-6-phosphate isomerase: TH63_10105.
Step 2: D-Mannose 6-phosphate <=> D-Mannose 1-phosphate (R01818, EC 5.4.2.8). Catalysed by phosphomannomutase: TH63_16355.
Step 3: D-Mannose 1-phosphate => GDP-mannose. GTP + D-Mannose 1-phosphate <=> Diphosphate + GDP-mannose (R00885, EC 2.7.7.13). Catalysed by mannose-1-phosphate guanylyltransferase: TH63_02495.

[UDP-Gal biosynthesis, Gal => UDP-Gal (module M00554, complete in this genome)]
Step 1: alpha-D-Galactose => alpha-D-Galactose 1-phosphate. ATP + alpha-D-Galactose <=> ADP + alpha-D-Galactose 1-phosphate (R01092, EC 2.7.1.6). Catalysed by galactokinase: TH63_15615.
Step 2: alpha-D-Galactose 1-phosphate => UDP-alpha-D-galactose. UDP-glucose + alpha-D-Galactose 1-phosphate <=> D-Glucose 1-phosphate + UDP-alpha-D-galactose (R00955, EC 2.7.7.12). Catalysed by UDPglucose--hexose-1-phosphate uridylyltransferase: TH63_15620.

[UDP-GlcA/GalA biosynthesis, UDP-Glc => UDP-GlcA => UDP-GalA (module M00999, complete in this genome)]
Step 1: UDP-glucose => UDP-glucuronate. UDP-glucose + H2O + 2 NAD+ <=> UDP-glucuronate + 2 NADH + 2 H+ (R00286, EC 1.1.1.22). Catalysed by UDPglucose 6-dehydrogenase: TH63_02700.
Step 2: UDP-glucuronate <=> UDP-D-galacturonate (R01385, EC 5.1.3.6). Catalysed by UDP-glucuronate 4-epimerase: TH63_01650.

[UDP-MurNAc biosynthesis, Fru-6P => UDP-MurNAc (module M00995, partly present)]
Step 1: D-Fructose 6-phosphate => D-Glucosamine 6-phosphate. L-Glutamine + D-Fructose 6-phosphate <=> L-Glutamate + D-Glucosamine 6-phosphate (R00768, EC 2.6.1.16). Catalysed by glutamine---fructose-6-phosphate transaminase (isomerizing): TH63_17460.
Step 2: D-Glucosamine 6-phosphate => alpha-D-Glucosamine 1-phosphate. Reaction R02060.
Step 3: alpha-D-Glucosamine 1-phosphate => N-Acetyl-alpha-D-glucosamine 1-phosphate. Reaction R05332.
Step 4: N-Acetyl-alpha-D-glucosamine 1-phosphate => UDP-N-acetyl-alpha-D-glucosamine. Reaction R00416.
Step 5: UDP-N-acetyl-alpha-D-glucosamine => UDP-N-acetyl-3-(1-carboxyvinyl)-D-glucosamine. Phosphoenolpyruvate + UDP-N-acetyl-alpha-D-glucosamine <=> UDP-N-acetyl-3-(1-carboxyvinyl)-D-glucosamine + Orthophosphate (R00660, EC 2.5.1.7). Catalysed by UDP-N-acetylglucosamine 1-carboxyvinyltransferase: TH63_05470.
Step 6: UDP-N-acetyl-3-(1-carboxyvinyl)-D-glucosamine => UDP-N-acetylmuramate. UDP-N-acetylmuramate + NAD+ <=> UDP-N-acetyl-3-(1-carboxyvinyl)-D-glucosamine + NADH + H+ (R03191, EC 1.3.1.98). Catalysed by UDP-N-acetylmuramate dehydrogenase: TH63_09060. Alternatively: UDP-N-acetylmuramate + NADP+ <=> UDP-N-acetyl-3-(1-carboxyvinyl)-D-glucosamine + NADPH + H+ (R03192, EC 1.3.1.98). Catalysed by UDP-N-acetylmuramate dehydrogenase: TH63_09060.

[UDP-ManNAc3NAcA biosynthesis, UDP-GlcNAc => UDP-ManNAc3NAcA (module M01035, partly present)]
Step 1: UDP-N-acetyl-alpha-D-glucosamine => UDP-N-acetyl-2-amino-2-deoxy-D-glucuronate. Reaction R00421 (TH63_16885), as in step 1 of module M01036.
Step 2: UDP-N-acetyl-2-amino-2-deoxy-D-glucuronate => UDP-2-acetamido-2-deoxy-alpha-D-ribo-hex-3-uluronate. UDP-N-acetyl-2-amino-2-deoxy-D-glucuronate + NAD+ <=> UDP-2-acetamido-2-deoxy-alpha-D-ribo-hex-3-uluronate + NADH + H+ (R10140, EC 1.1.1.335). Catalysed by UDP-N-acetyl-2-amino-2-deoxyglucuronate dehydrogenase: TH63_05750.
Step 3: UDP-2-acetamido-2-deoxy-alpha-D-ribo-hex-3-uluronate => UDP-2-acetamido-3-amino-2,3-dideoxy-alpha-D-glucuronate. UDP-2-acetamido-2-deoxy-alpha-D-ribo-hex-3-uluronate + L-Glutamate <=> UDP-2-acetamido-3-amino-2,3-dideoxy-alpha-D-glucuronate + 2-Oxoglutarate (R10141, EC 2.6.1.98). Catalysed by UDP-2-acetamido-2-deoxy-ribo-hexuluronate aminotransferase: TH63_05745.
Step 4: UDP-2-acetamido-3-amino-2,3-dideoxy-alpha-D-glucuronate => UDP-2,3-diacetamido-2,3-dideoxy-alpha-D-glucuronate. Acetyl-CoA + UDP-2-acetamido-3-amino-2,3-dideoxy-alpha-D-glucuronate <=> CoA + UDP-2,3-diacetamido-2,3-dideoxy-alpha-D-glucuronate (R10100, EC 2.3.1.201). Catalysed by UDP-2-acetamido-3-amino-2,3-dideoxy-glucuronate N-acetyltransferase: TH63_16890.
Step 5: UDP-2,3-diacetamido-2,3-dideoxy-alpha-D-glucuronate => UDP-2,3-diacetamido-2,3-dideoxy-alpha-D-mannuronate. Reaction R09600.

[CMP-Pse5Ac7Ac biosynthesis, UDP-GlcNAc => CMP-Pse5Ac7Ac (module M01007, partly present)]
Step 1: UDP-N-acetyl-alpha-D-glucosamine => UDP-2-acetamido-2,6-dideoxy-beta-L-arabino-hexos-4-ulose. UDP-N-acetyl-alpha-D-glucosamine <=> UDP-2-acetamido-2,6-dideoxy-beta-L-arabino-hexos-4-ulose + H2O (R09697, EC 4.2.1.115). Catalysed by UDP-N-acetylglucosamine 4,6-dehydratase: TH63_02710.
Step 2: UDP-2-acetamido-2,6-dideoxy-beta-L-arabino-hexos-4-ulose => UDP-4-amino-4,6-dideoxy-N-acetyl-beta-L-altrosamine. Reaction R09825.
Step 3: UDP-4-amino-4,6-dideoxy-N-acetyl-beta-L-altrosamine => UDP-2,4-bis(acetamido)-2,4,6-trideoxy-beta-L-altropyranose. Reaction R09842.
Step 4: UDP-2,4-bis(acetamido)-2,4,6-trideoxy-beta-L-altropyranose => 2,4-Bis(acetamido)-2,4,6-trideoxy-beta-L-altropyranose. UDP-2,4-bis(acetamido)-2,4,6-trideoxy-beta-L-altropyranose + H2O <=> 2,4-Bis(acetamido)-2,4,6-trideoxy-beta-L-altropyranose + UDP (R09834, EC 3.6.1.57). Catalysed by UDP-2,4-diacetamido-2,4,6-trideoxy-beta-L-altropyranose hydrolase: TH63_02735.
Step 5: 2,4-Bis(acetamido)-2,4,6-trideoxy-beta-L-altropyranose => Pseudaminic acid. Reaction R09841.
Step 6: Pseudaminic acid => CMP-pseudaminic acid. Pseudaminic acid + CTP <=> CMP-pseudaminic acid + Diphosphate (R09843, EC 2.7.7.81). Catalysed by pseudaminic acid cytidylyltransferase: TH63_02750.

[dTDP-L-olivose biosynthesis (module M00801, partly present)]
Step 1: dTDP-4-oxo-6-deoxy-D-glucose => dTDP-3,4-dioxo-2,6-dideoxy-D-glucose. dTDP-4-oxo-6-deoxy-D-glucose <=> dTDP-3,4-dioxo-2,6-dideoxy-D-glucose + H2O (R05518, EC 4.2.1.159). Catalysed by dTDP-4-dehydro-6-deoxy-alpha-D-glucopyranose 2,3-dehydratase: TH63_02825.
Step 2: dTDP-3,4-dioxo-2,6-dideoxy-D-glucose => dTDP-4-oxo-2,6-dideoxy-D-glucose. dTDP-3,4-dioxo-2,6-dideoxy-D-glucose + NADPH + H+ <=> dTDP-4-oxo-2,6-dideoxy-D-glucose + NADP+ (R05526, EC 1.1.1.384). Catalysed by dTDP-3,4-didehydro-2,6-dideoxy-alpha-D-glucose 3-reductase: TH63_02830.
Step 3: dTDP-4-oxo-2,6-dideoxy-D-glucose => dTDP-4-oxo-2,6-dideoxy-L-mannose. Reaction R08597.
Step 4: dTDP-4-oxo-2,6-dideoxy-L-mannose => dTDP-L-olivose. Reaction R06434.

[GDP-DDmanHep biosynthesis, sedoheptulose-7P => GDP-DDmanHep (module M01028, partly present)]
Step 1: Sedoheptulose 7-phosphate <=> D-glycero-alpha-D-manno-Heptose 7-phosphate (R09769, EC 5.3.1.28). Catalysed by D-sedoheptulose 7-phosphate isomerase: gmhA.
Step 2: D-glycero-alpha-D-manno-Heptose 7-phosphate => D-glycero-alpha-D-manno-Heptose 1,7-bisphosphate. Reaction R09770.
Step 3: D-glycero-alpha-D-manno-Heptose 1,7-bisphosphate => D-glycero-alpha-D-manno-Heptose 1-phosphate. D-glycero-alpha-D-manno-Heptose 1,7-bisphosphate + H2O <=> D-glycero-alpha-D-manno-Heptose 1-phosphate + Orthophosphate (R09771, EC 3.1.3.83). Catalysed by D-glycero-D-manno-heptose 1,7-bisphosphate phosphatase: TH63_11165.
Step 4: D-glycero-alpha-D-manno-Heptose 1-phosphate => GDP-D-glycero-alpha-D-manno-heptose. Reaction R09772.

[Further reactions]
- GDP-4-dehydro-6-deoxy-D-mannose => GDP-4-amino-4,6-dideoxy-alpha-D-mannose. GDP-4-amino-4,6-dideoxy-alpha-D-mannose + 2-Oxoglutarate <=> GDP-4-dehydro-6-deoxy-D-mannose + L-Glutamate (R10460, EC 2.6.1.102). Catalysed by perosamine synthetase: TH63_02760.
- 1,6-Anhydro-N-acetyl-beta-muramate => N-Acetylmuramic acid 6-phosphate. ATP + 1,6-Anhydro-N-acetyl-beta-muramate + H2O <=> ADP + N-Acetylmuramic acid 6-phosphate (R12755, EC 2.7.1.170). Catalysed by anhydro-N-acetylmuramic acid kinase: TH63_04465.
- dTDP-4-amino-4,6-dideoxy-D-galactose => dTDP-4-acetamido-4,6-dideoxy-alpha-D-galactose. Acetyl-CoA + dTDP-4-amino-4,6-dideoxy-D-galactose <=> CoA + dTDP-4-acetamido-4,6-dideoxy-alpha-D-galactose (R10142, EC 2.3.1.210). Catalysed by dTDP-4-amino-4,6-dideoxy-D-galactose acyltransferase: TH63_02680.
- UDP-glucose <=> UDP-alpha-D-galactose (R00291, EC 5.1.3.2). Catalysed by UDP-glucose 4-epimerase: TH63_02820, TH63_16880.
- alpha-D-Glucose 6-phosphate <=> D-Fructose 6-phosphate (R13199, EC 5.3.1.9). Catalysed by glucose-6-phosphate isomerase: pgi (TH63_01735).

[Modules complete in this genome]
- CMP-KDO biosynthesis, ribulose-5P => CMP-KDO (M00063)
- ADP-LDmanHep biosynthesis, sedoheptulose-7P => ADP-LDmanHep (M00064)
- UDP-Glc biosynthesis, Glc => UDP-Glc (M00549)
- UDP-Gal biosynthesis, Gal => UDP-Gal (M00554)
- dTDP-L-Rha biosynthesis, Glc-1P => dTDP-L-Rha (M00793)
- UDP-GalNAcA biosynthesis, UDP-GlcNAc => UDP-GalNAcA (M01036)
- UDP-GlcA/GalA biosynthesis, UDP-Glc => UDP-GlcA => UDP-GalA (M00999)
- GDP-Man biosynthesis, Fru-6P => GDP-Man (M01000)
